Glycolysis / Gluconeogenesis - Sulfitobacter sp. DSM 110093
KEGG pathway sulm00010
Organism: Sulfitobacter sp. DSM 110093 (Prokaryotes > Bacteria > Alphaproteobacteria > Rhodobacterales)
Derived from the reference map by orthology, which does not show that the pathway is active here.
Only part of this genome's gene assignments is listed here.
Class: Metabolism > Carbohydrate metabolism

## Reactions
* D-Glyceraldehyde 3-phosphate <=> 3-Phospho-D-glyceroyl phosphate. D-Glyceraldehyde 3-phosphate + Orthophosphate + NAD+ <=> 3-Phospho-D-glyceroyl phosphate + NADH + H+ (R01061, EC 1.2.1.12). Catalysed by glyceraldehyde 3-phosphate dehydrogenase (phosphorylating): gap_1 (DSM110093_01814).
* Phosphoenolpyruvate => Pyruvate. ATP + Pyruvate <=> ADP + Phosphoenolpyruvate (R00200, EC 2.7.1.40). Catalysed by pyruvate kinase: ttuE_2 (DSM110093_03197).
* Oxaloacetate => Phosphoenolpyruvate. ATP + Oxaloacetate <=> ADP + Phosphoenolpyruvate + CO2 (R00341, EC 4.1.1.49). Catalysed by phosphoenolpyruvate carboxykinase (ATP): pckA (DSM110093_03071).
* Pyruvate + Thiamin diphosphate => 2-(alpha-Hydroxyethyl)thiamine diphosphate. Pyruvate + Thiamin diphosphate <=> 2-(alpha-Hydroxyethyl)thiamine diphosphate + CO2 (R00014, EC 1.2.4.1). Catalysed by pyruvate dehydrogenase E1 component subunit beta: bfmBAB (DSM110093_01843); pyruvate dehydrogenase E1 component: aceE_2 (DSM110093_04199).
* 2-(alpha-Hydroxyethyl)thiamine diphosphate + Enzyme N6-(lipoyl)lysine <=> [Dihydrolipoyllysine-residue acetyltransferase] S-acetyldihydrolipoyllysine + Thiamin diphosphate (R03270, EC 1.2.4.1). Catalysed by pyruvate dehydrogenase E1 component subunit beta: bfmBAB; pyruvate dehydrogenase E1 component: aceE_2.
* Acetate => Acetyl-CoA. ATP + Acetate + CoA <=> AMP + Diphosphate + Acetyl-CoA (R00235, EC 6.2.1.1). Catalysed by acetyl-CoA synthetase: acsA_2 (DSM110093_01210), acsA_3 (DSM110093_02074).
* Ethanol <=> Acetaldehyde. Ethanol + NAD+ <=> Acetaldehyde + NADH + H+ (R00754, EC 1.1.1.1). Catalysed by S-(hydroxymethyl)glutathione dehydrogenase / alcohol dehydrogenase: frmA_1 (DSM110093_01729), flhA_1 (DSM110093_02187), frmA_2 (DSM110093_02675).
* D-Glucose 1-phosphate <=> alpha-D-Glucose 6-phosphate (R00959, EC 5.4.2.2). Catalysed by phosphomannomutase / phosphoglucomutase: algC (DSM110093_02255).
